One subsystem of bg11-EX_photon_e127.48-EX_fe2_e6.61eminus05-EX_fe3_e6.02eminus05-wt_28h_mv_30Context_Model (extrevaro/e-merlin), a genome-scale metabolic model of an organism or community that the file does not name: 68 reactions and 30 genes.
The model file names no subsystems; reactions are grouped by the subsystem or pathway that their identifiers have in BiGG, VMH, KEGG or MetaCyc, so a group may be only a fragment of its pathway.

1. 3-oxoacyl-[acyl-carrier-protein] reductase (n-C4:0), EC 1.1.1.100
   H+ + NADPH + Acetoacetyl-ACP ⇌ (3R)-3-Hydroxyacyl-[acyl-carrier protein] + NADP+  (cytosol)
   Genes: SGL_RS00360 or SGL_RS07245 or SGL_RS12965

2. 3-hydroxyacyl-[acyl-carrier-protein] dehydratase (n-C4:0), EC 4.2.1.58
   (3R)-3-Hydroxyacyl-[acyl-carrier protein] → H2O + But-2-enoyl-[acyl-carrier protein]  (cytosol)
   Genes: SGL_RS08755

3. Enoyl-[acyl-carrier-protein] reductase (NADPH) (n-C4:0), EC 2.3.1.86
   But-2-enoyl-[acyl-carrier protein] + H+ + NADPH → NADP+ + Butyryl-ACP (n-C4:0ACP)  (cytosol)
   Genes: SGL_RS04250

4. 3-oxoacyl-[acyl-carrier-protein] synthase (n-C6:0), EC 2.3.1.86
   H+ + Malonyl-[acyl-carrier protein] + Butyryl-ACP (n-C4:0ACP) → 3-Oxohexanoyl-[acyl-carrier protein] + Acyl carrier protein + CO2  (cytosol)
   Genes: SGL_RS05665 or SGL_RS09720

5. 3-oxoacyl-[acyl-carrier-protein] reductase (n-C6:0), EC 1.1.1.100, 2.3.1.-, 2.3.1.85
   H+ + NADPH + 3-Oxohexanoyl-[acyl-carrier protein] ⇌ (R)-3-Hydroxyhexanoyl-[acyl-carrier protein] + NADP+  (cytosol)
   Genes: SGL_RS00360 or SGL_RS07245 or SGL_RS12965

6. 3-hydroxyacyl-[acyl-carrier-protein] dehydratase (n-C6:0), EC 2.3.1.-, 2.3.1.85, 2.3.1.86
   (R)-3-Hydroxyhexanoyl-[acyl-carrier protein] → H2O + Trans-Hex-2-enoyl-[acyl-carrier protein]  (cytosol)
   Genes: SGL_RS08755

7. Enoyl-[acyl-carrier-protein] reductase (NADPH) (n-C6:0), EC 2.3.1.86
   Trans-Hex-2-enoyl-[acyl-carrier protein] + H+ + NADPH → NADP+ + Hexanoyl-ACP (n-C6:0ACP)  (cytosol)
   Genes: SGL_RS04250

8. 3-oxoacyl-[acyl-carrier-protein] synthase (n-C8:0), EC 2.3.1.86
   H+ + Malonyl-[acyl-carrier protein] + Hexanoyl-ACP (n-C6:0ACP) → 3-Oxooctanoyl-[acyl-carrier protein] + Acyl carrier protein + CO2  (cytosol)
   Genes: SGL_RS05665 or SGL_RS09720

9. 3-oxoacyl-[acyl-carrier-protein] reductase (n-C8:0), EC 1.1.1.100, 2.3.1.-, 2.3.1.85
   H+ + NADPH + 3-Oxooctanoyl-[acyl-carrier protein] ⇌ (R)-3-Hydroxyoctanoyl-[acyl-carrier protein] + NADP+  (cytosol)
   Genes: SGL_RS00360 or SGL_RS07245 or SGL_RS12965

10. 3-hydroxyacyl-[acyl-carrier-protein] dehydratase (n-C8:0), EC 2.3.1.-, 2.3.1.85, 2.3.1.86
   (R)-3-Hydroxyoctanoyl-[acyl-carrier protein] → H2O + Trans-Oct-2-enoyl-[acyl-carrier protein]  (cytosol)
   Genes: SGL_RS08755

11. Enoyl-[acyl-carrier-protein] reductase (NADPH) (n-C8:0), EC 2.3.1.86
   Trans-Oct-2-enoyl-[acyl-carrier protein] + H+ + NADPH → NADP+ + Octanoyl-ACP (n-C8:0ACP)  (cytosol)
   Genes: SGL_RS04250

12. 3-oxoacyl-[acyl-carrier-protein] synthase (n-C10:0), EC 2.3.1.86
   H+ + Malonyl-[acyl-carrier protein] + Octanoyl-ACP (n-C8:0ACP) → 3-Oxodecanoyl-[acyl-carrier protein] + Acyl carrier protein + CO2  (cytosol)
   Genes: SGL_RS05665 or SGL_RS09720

13. 3-oxoacyl-[acyl-carrier-protein] reductase (n-C10:0), EC 1.1.1.100, 2.3.1.-, 2.3.1.85
   3-Oxodecanoyl-[acyl-carrier protein] + H+ + NADPH ⇌ (R)-3-Hydroxydecanoyl-[acyl-carrier protein] + NADP+  (cytosol)
   Genes: SGL_RS00360 or SGL_RS07245 or SGL_RS12965

14. 3-hydroxyacyl-[acyl-carrier-protein] dehydratase (n-C10:0), EC 2.3.1.-, 2.3.1.85, 2.3.1.86
   (R)-3-Hydroxydecanoyl-[acyl-carrier protein] → H2O + Trans-Dec-2-enoyl-[acyl-carrier protein]  (cytosol)
   Genes: SGL_RS08755

15. Enoyl-[acyl-carrier-protein] reductase (NADPH) (n-C10:0), EC 2.3.1.86
   Trans-Dec-2-enoyl-[acyl-carrier protein] + H+ + NADPH → NADP+ + Decanoyl-ACP (n-C10:0ACP)  (cytosol)
   Genes: SGL_RS04250

16. 3-oxoacyl-[acyl-carrier-protein] synthase (n-C12:0), EC 2.3.1.86
   H+ + Malonyl-[acyl-carrier protein] + Decanoyl-ACP (n-C10:0ACP) → 3-Oxododecanoyl-[acyl-carrier protein] + Acyl carrier protein + CO2  (cytosol)
   Genes: SGL_RS05665 or SGL_RS09720

17. 3-oxoacyl-[acyl-carrier-protein] reductase (n-C12:0), EC 1.1.1.100, 2.3.1.-, 2.3.1.85
   H+ + NADPH + 3-Oxododecanoyl-[acyl-carrier protein] ⇌ (R)-3-Hydroxydodecanoyl-[acyl-carrier protein] + NADP+  (cytosol)
   Genes: SGL_RS00360 or SGL_RS07245 or SGL_RS12965

18. 3-hydroxyacyl-[acyl-carrier-protein] dehydratase (n-C12:0), EC 2.3.1.-, 2.3.1.85, 2.3.1.86
   (R)-3-Hydroxydodecanoyl-[acyl-carrier protein] → H2O + Trans-Dodec-2-enoyl-[acyl-carrier protein]  (cytosol)
   Genes: SGL_RS08755

19. Enoyl-[acyl-carrier-protein] reductase (NADPH) (n-C12:0), EC 2.3.1.86
   Trans-Dodec-2-enoyl-[acyl-carrier protein] + H+ + NADPH → NADP+ + Dodecanoyl-ACP (n-C12:0ACP)  (cytosol)
   Genes: SGL_RS04250

20. 3-oxoacyl-[acyl-carrier-protein] synthase (n-C14:0), EC 2.3.1.86
   H+ + Malonyl-[acyl-carrier protein] + Dodecanoyl-ACP (n-C12:0ACP) → 3-Oxotetradecanoyl-[acyl-carrier protein] + Acyl carrier protein + CO2  (cytosol)
   Genes: SGL_RS05665 or SGL_RS09720

21. 3-oxoacyl-[acyl-carrier-protein] reductase (n-C14:0), EC 1.1.1.100, 2.3.1.-, 2.3.1.85
   H+ + NADPH + 3-Oxotetradecanoyl-[acyl-carrier protein] → (R)-3-Hydroxytetradecanoyl-[acyl-carrier protein] + NADP+  (cytosol)
   Genes: SGL_RS00360 or SGL_RS07245 or SGL_RS12965

22. 3-hydroxyacyl-[acyl-carrier-protein] dehydratase (n-C14:0), EC 2.3.1.-, 2.3.1.85, 2.3.1.86
   (R)-3-Hydroxytetradecanoyl-[acyl-carrier protein] → H2O + Trans-Tetradec-2-enoyl-[acyl-carrier protein]  (cytosol)
   Genes: SGL_RS08755

23. Enoyl-[acyl-carrier-protein] reductase (NADPH) (n-C14:0), EC 2.3.1.86
   Trans-Tetradec-2-enoyl-[acyl-carrier protein] + H+ + NADPH → NADP+ + Myristoyl-ACP (n-C14:0ACP)  (cytosol)
   Genes: SGL_RS04250

24. 3-oxoacyl-[acyl-carrier-protein] synthase (n-C16:0), EC 2.3.1.86
   H+ + Malonyl-[acyl-carrier protein] + Myristoyl-ACP (n-C14:0ACP) → 3-Oxohexadecanoyl-[acyl-carrier protein] + Acyl carrier protein + CO2  (cytosol)
   Genes: SGL_RS05665 or SGL_RS09720

25. 3-oxoacyl-[acyl-carrier-protein] reductase (n-C16:0), EC 1.1.1.100, 2.3.1.-, 2.3.1.85
   H+ + NADPH + 3-Oxohexadecanoyl-[acyl-carrier protein] ⇌ R-3-hydroxypalmitoyl-[acyl-carrier protein] + NADP+  (cytosol)
   Genes: SGL_RS00360 or SGL_RS07245 or SGL_RS12965

26. 3-hydroxyacyl-[acyl-carrier-protein] dehydratase (n-C16:0), EC 2.3.1.-, 2.3.1.85, 2.3.1.86
   R-3-hydroxypalmitoyl-[acyl-carrier protein] → H2O + Trans-Hexadec-2-enoyl-[acyl-carrier protein]  (cytosol)
   Genes: SGL_RS08755

27. Enoyl-[acyl-carrier-protein] reductase (NADPH) (n-C16:0), EC 1.3.1.10
   Trans-Hexadec-2-enoyl-[acyl-carrier protein] + H+ + NADPH → NADP+ + Palmitoyl-ACP (n-C16:0ACP)  (cytosol)
   Genes: SGL_RS04250

28. 3-oxoacyl-[acyl-carrier-protein] synthase (n-C18:0), EC 2.3.1.41
   H+ + Malonyl-[acyl-carrier protein] + Palmitoyl-ACP (n-C16:0ACP) → 3-Oxooctadecanoyl-[acyl-carrier protein] + Acyl carrier protein + CO2  (cytosol)
   Genes: SGL_RS05665 or SGL_RS09720

29. 3-oxoacyl-[acyl-carrier-protein] reductase (n-C18:0), EC 1.1.1.100
   H+ + NADPH + 3-Oxooctadecanoyl-[acyl-carrier protein] → (R)-3-Hydroxyoctadecanoyl-[acyl-carrier protein] + NADP+  (cytosol)
   Genes: SGL_RS00360 or SGL_RS07245 or SGL_RS12965

30. 3-hydroxyacyl-[acyl-carrier-protein] dehydratase (n-C18:0), EC 2.3.1.-, 4.2.1.-, 4.2.1.61
   (R)-3-Hydroxyoctadecanoyl-[acyl-carrier protein] → H2O + Trans-octadec-2-enoyl-[acyl-carrier protein]  (cytosol)
   Genes: SGL_RS08755

31. Enoyl-[acyl-carrier-protein] reductase (NADPH) (n-C18:0), EC 1.3.1.10
   Trans-octadec-2-enoyl-[acyl-carrier protein] + H+ + NADPH → NADP+ + Octadecanoyl-ACP (n-C18:0ACP)  (cytosol)
   Genes: SGL_RS04250

32. Trans-2-decenoyl-ACP isomerase
   Trans-Dec-2-enoyl-[acyl-carrier protein] ⇌ Cis-dec-3-enoyl-[acyl-carrier protein] (n-C10:1)  (cytosol)

33. 3-oxoacyl-[acyl-carrier-protein] synthase (n-C12:1), EC 2.3.1.41
   H+ + Malonyl-[acyl-carrier protein] + Cis-dec-3-enoyl-[acyl-carrier protein] (n-C10:1) → 3-oxo-cis-dodec-5-enoyl-[acyl-carrier protein] + Acyl carrier protein + CO2  (cytosol)
   Genes: SGL_RS05665 or SGL_RS09720

34. 3-oxoacyl-[acyl-carrier-protein] reductase (n-C12:1), EC 1.1.1.100
   H+ + NADPH + 3-oxo-cis-dodec-5-enoyl-[acyl-carrier protein] → (R)-3-hydroxy-cis-dodec-5-enoyl-[acyl-carrier protein] + NADP+  (cytosol)
   Genes: SGL_RS07245

35. 3-hydroxyacyl-[acyl-carrier-protein] dehydratase (n-C12:1), EC 4.2.1.61
   (R)-3-hydroxy-cis-dodec-5-enoyl-[acyl-carrier protein] → H2O + Trans-3-cis-5-dodecenoyl-[acyl-carrier protein]  (cytosol)
   Genes: SGL_RS08755

36. Enoyl-[acyl-carrier-protein] reductase (NADPH) (n-C12:1), EC 1.3.1.10
   Trans-3-cis-5-dodecenoyl-[acyl-carrier protein] + H+ + NADPH → NADP+ + Cis-dodec-5-enoyl-[acyl-carrier protein] (n-C12:1)  (cytosol)
   Genes: SGL_RS04250

37. 3-oxoacyl-[acyl-carrier-protein] synthase (n-C14:1), EC 2.3.1.41
   H+ + Malonyl-[acyl-carrier protein] + Cis-dodec-5-enoyl-[acyl-carrier protein] (n-C12:1) → 3-oxo-cis-myristol-7-eoyl-[acyl-carrier protein] + Acyl carrier protein + CO2  (cytosol)
   Genes: SGL_RS05665 or SGL_RS09720

38. 3-oxoacyl-[acyl-carrier-protein] reductase (n-C14:1), EC 1.1.1.100
   H+ + NADPH + 3-oxo-cis-myristol-7-eoyl-[acyl-carrier protein] → (R)-3-hydroxy-cis-myristol-7-eoyl-[acyl-carrier protein] + NADP+  (cytosol)
   Genes: SGL_RS07245

39. 3-hydroxyacyl-[acyl-carrier-protein] dehydratase (n-C14:1), EC 4.2.1.61
   (R)-3-hydroxy-cis-myristol-7-eoyl-[acyl-carrier protein] → H2O + Trans-3-cis-7-myristoleoyl-[acyl-carrier protein]  (cytosol)
   Genes: SGL_RS08755

40. Enoyl-[acyl-carrier-protein] reductase (NADPH) (n-C14:1), EC 1.3.1.10
   Trans-3-cis-7-myristoleoyl-[acyl-carrier protein] + H+ + NADPH → NADP+ + Cis-tetradec-7-enoyl-[acyl-carrier protein] (n-C14:1)  (cytosol)
   Genes: SGL_RS04250

41. 3-oxoacyl-[acyl-carrier-protein] synthase (n-C16:1), EC 2.3.1.41
   H+ + Malonyl-[acyl-carrier protein] + Cis-tetradec-7-enoyl-[acyl-carrier protein] (n-C14:1) → 3-oxo-cis-palm-9-eoyl-[acyl-carrier protein] + Acyl carrier protein + CO2  (cytosol)
   Genes: SGL_RS05665 or SGL_RS09720

42. 3-oxoacyl-[acyl-carrier-protein] reductase (n-C16:1), EC 1.1.1.100
   H+ + NADPH + 3-oxo-cis-palm-9-eoyl-[acyl-carrier protein] → (R)-3-hydroxy-cis-palm-9-eoyl-[acyl-carrier protein] + NADP+  (cytosol)
   Genes: SGL_RS07245

43. 3-hydroxyacyl-[acyl-carrier-protein] dehydratase (n-C16:1), EC 4.2.1.61
   (R)-3-hydroxy-cis-palm-9-eoyl-[acyl-carrier protein] → H2O + Trans-3-cis-9-palmitoleoyl-[acyl-carrier protein]  (cytosol)
   Genes: SGL_RS08755

44. Enoyl-[acyl-carrier-protein] reductase (NADPH) (n-C16:1), EC 1.3.1.10
   Trans-3-cis-9-palmitoleoyl-[acyl-carrier protein] + H+ + NADPH → NADP+ + Cis-hexadec-9-enoyl-[acyl-carrier protein] (n-C16:1)  (cytosol)
   Genes: SGL_RS04250

45. 3-oxoacyl-[acyl-carrier-protein] synthase (n-C18:1), EC 2.3.1.179
   H+ + Malonyl-[acyl-carrier protein] + Cis-hexadec-9-enoyl-[acyl-carrier protein] (n-C16:1) → 3-oxo-cis-vacc-11-enoyl-[acyl-carrier protein] + Acyl carrier protein + CO2  (cytosol)
   Genes: SGL_RS05665 or SGL_RS09720

46. 3-oxoacyl-[acyl-carrier-protein] reductase (n-C18:1), EC 1.1.1.100
   H+ + NADPH + 3-oxo-cis-vacc-11-enoyl-[acyl-carrier protein] → (R)-3-hydroxy-cis-vacc-11-enoyl-[acyl-carrier protein] + NADP+  (cytosol)
   Genes: SGL_RS07245

47. 3-hydroxyacyl-[acyl-carrier-protein] dehydratase (n-C18:1), EC 4.2.1.61
   (R)-3-hydroxy-cis-vacc-11-enoyl-[acyl-carrier protein] → H2O + Trans-3-cis-11-vacceoyl-[acyl-carrier protein]  (cytosol)
   Genes: SGL_RS08755

48. Enoyl-[acyl-carrier-protein] reductase (NADPH) (n-C18:1), EC 1.3.1.10
   Trans-3-cis-11-vacceoyl-[acyl-carrier protein] + H+ + NADPH → NADP+ + Cis-octadec-11-enoyl-[acyl-carrier protein] (n-C18:1)  (cytosol)
   Genes: SGL_RS04250

49. D-alanine-D-alanine ligase (reversible), EC 6.3.2.4
   ATP C10H12N5O13P3 + 2 D-Alanine ⇌ ADP C10H12N5O10P2 + H+ + Phosphate + D-Alanyl-D-alanine  (cytosol)
   Genes: SGL_RS07575

50. UDP-N-acetylmuramoyl-L-alanyl-D-glutamyl-meso-2,6-diaminopimeloyl-D-alanyl-D-alanine synthetase, EC 6.3.2.10
   ATP C10H12N5O13P3 + D-Alanyl-D-alanine + UDP-N-acetylmuramoyl-L-alanyl-D-gamma-glutamyl-meso-2,6-diaminopimelate → ADP C10H12N5O10P2 + H+ + Phosphate + UDP-N-acetylmuramoyl-L-alanyl-D-glutamyl-meso-2,6-diaminopimeloyl-D-alanyl-D-alanine  (cytosol)
   Genes: SGL_RS10140

51. Phospho-N-acetylmuramoyl-pentapeptide-transferase (meso-2,6-diaminopimelate), EC 2.7.8.13
   Undecaprenyl phosphate + UDP-N-acetylmuramoyl-L-alanyl-D-glutamyl-meso-2,6-diaminopimeloyl-D-alanyl-D-alanine → UMP C9H11N2O9P + Undecaprenyl-diphospho-N-acetylmuramoyl-L-alanyl-D-glutamyl-meso-2,6-diaminopimeloyl-D-alanyl-D-alanine  (cytosol)
   Genes: SGL_RS16390

52. UDP-N-acetylglucosamine-N-acetylmuramyl-(pentapeptide)pyrophosphoryl-undecaprenol N-acetylglucosamine transferase, EC 2.4.1.227
   Undecaprenyl-diphospho-N-acetylmuramoyl-L-alanyl-D-glutamyl-meso-2,6-diaminopimeloyl-D-alanyl-D-alanine + UDP-N-acetyl-D-glucosamine → H+ + UDP C9H11N2O12P2 + Undecaprenyl-diphospho-N-acetylmuramoyl-(N-acetylglucosamine)-L-ala-D-glu-meso-2,6-diaminopimeloyl-D-ala-D-ala  (cytosol)
   Genes: SGL_RS17830

53. UTP-glucose-1-phosphate uridylyltransferase (irreversible), EC 2.7.7.64, 2.7.7.9
   H+ + UTP C9H11N2O15P3 + D-Glucose 1-phosphate ⇌ Diphosphate + UDPglucose  (cytosol)
   Genes: SGL_RS15915

54. Glutamate racemase, EC 5.1.1.3
   D-Glutamate ⇌ L-Glutamate  (cytosol)
   Genes: SGL_RS08125

55. Glucosamine-1-phosphate N-acetyltransferase, EC 2.3.1.157, 2.3.1.4
   Acetyl-CoA + D-Glucosamine 1-phosphate → H+ + CoA + N-Acetyl-D-glucosamine 1-phosphate  (cytosol)
   Genes: SGL_RS16850

56. UDP-N-acetylglucosamine diphosphorylase, EC 2.7.7.23
   H+ + UTP C9H11N2O15P3 + N-Acetyl-D-glucosamine 1-phosphate → Diphosphate + UDP-N-acetyl-D-glucosamine  (cytosol)
   Genes: SGL_RS16850

57. UDP-N-acetylglucosamine 1-carboxyvinyltransferase, EC 2.5.1.7
   Phosphoenolpyruvate + UDP-N-acetyl-D-glucosamine → Phosphate + UDP-N-acetyl-3-O-(1-carboxyvinyl)-D-glucosamine  (cytosol)
   Genes: SGL_RS13460

58. UDP-N-acetylenolpyruvoylglucosamine reductase, EC 1.3.1.98
   H+ + NADPH + UDP-N-acetyl-3-O-(1-carboxyvinyl)-D-glucosamine → NADP+ + UDP-N-acetylmuramate  (cytosol)
   Genes: SGL_RS17055

59. UDP-N-acetylmuramoyl-L-alanine synthetase, EC 6.3.2.8
   ATP C10H12N5O13P3 + L-Alanine + UDP-N-acetylmuramate → ADP C10H12N5O10P2 + H+ + Phosphate + UDP-N-acetylmuramoyl-L-alanine  (cytosol)
   Genes: SGL_RS17050

60. UDP-N-acetylmuramoyl-L-alanyl-D-glutamate synthetase, EC 6.3.2.9
   ATP C10H12N5O13P3 + D-Glutamate + UDP-N-acetylmuramoyl-L-alanine → ADP C10H12N5O10P2 + H+ + Phosphate + UDP-N-acetylmuramoyl-L-alanyl-D-glutamate  (cytosol)
   Genes: SGL_RS07755

61. UDP-N-acetylmuramoyl-L-alanyl-D-glutamyl-meso-2,6-diaminopimelate synthetase, EC 6.3.2.13
   ATP C10H12N5O13P3 + Meso-2,6-Diaminoheptanedioate + UDP-N-acetylmuramoyl-L-alanyl-D-glutamate → ADP C10H12N5O10P2 + H+ + Phosphate + UDP-N-acetylmuramoyl-L-alanyl-D-gamma-glutamyl-meso-2,6-diaminopimelate  (cytosol)
   Genes: SGL_RS16625

62. Glutamine-fructose-6-phosphate transaminase, EC 2.6.1.16
   L-Glutamine + D-Fructose 6-phosphate → L-Glutamate + D-Glucosamine 6-phosphate  (cytosol)
   Genes: SGL_RS02630

63. Phosphoglucosamine mutase, EC 5.4.2.10
   D-Glucosamine 1-phosphate ⇌ D-Glucosamine 6-phosphate  (cytosol)
   Genes: SGL_RS07655

64. Mannose-1-phosphate guanylyltransferase (GDP), EC 2.7.7.22
   H+ + GDP C10H12N5O11P2 + D-Mannose 1-phosphate → Phosphate + GDP-D-mannose  (cytosol)
   Genes: SGL_RS06150 or SGL_RS10610

65. Myo-inositol 1-phosphatase, EC 3.1.3.25
   H2O + 1D-myo-Inositol 1-phosphate → Phosphate + Myo-Inositol  (cytosol)
   Genes: SGL_RS08510 or SGL_RS10525 or SGL_RS17125

66. DTDP-4-dehydrorhamnose reductase, EC 1.1.1.133
   H+ + NADPH + DTDP-4-dehydro-6-deoxy-L-mannose → NADP+ + DTDP-L-rhamnose  (cytosol)
   Genes: SGL_RS02095

67. DTDPglucose 4,6-dehydratase, EC 4.2.1.46
   DTDPglucose → H2O + DTDP-4-dehydro-6-deoxy-D-glucose  (cytosol)
   Genes: SGL_RS09825 or SGL_RS15130

68. Undecaprenyl-diphosphatase
   H2O + Undecaprenyl diphosphate → H+ + Phosphate + Undecaprenyl phosphate  (cytosol)
   Genes: SGL_RS13530

Genes: SGL_RS08755, SGL_RS00360, SGL_RS07245, SGL_RS12965, SGL_RS05665, SGL_RS09720, SGL_RS07575, SGL_RS15915, SGL_RS04250, SGL_RS08125, SGL_RS16850, SGL_RS02630, SGL_RS06150, SGL_RS10610, SGL_RS08510, SGL_RS10525, SGL_RS17125, SGL_RS16390, SGL_RS17055, SGL_RS07655, SGL_RS02095, SGL_RS09825, SGL_RS15130, SGL_RS13530, SGL_RS16625, SGL_RS13460, SGL_RS17830, SGL_RS07755, SGL_RS17050, SGL_RS10140

Subsystem: Cell Envelope Biosynthesis